One subsystem of Published model iMB745, a genome-scale metabolic model of Methanosarcina acetivorans C2A: 2 reactions and 2 genes.
The model file names no subsystems; reactions are grouped by the subsystem or pathway that their identifiers have in BiGG, VMH, KEGG or MetaCyc, so a group may be only a fragment of its pathway.

1. Aldehyde dehydrogenase (indole-3-acetaldehyde, NAD), EC 1.2.1.3
   h2o + id3acald + nad → 2 h + ind3ac + nadh  (cytoplasm)
   Genes: MA_RS15015

2. Tryptophan transaminase, EC 2.6.1.27
   akg + trp-L ⇌ glu-L + indpyr  (cytoplasm)
   Genes: MA_RS04795

Subsystem: Tryptophan metabolism